Biosynthesis of siderophore group nonribosomal peptides in Shewanella violacea (strain JCM 10179 / CIP 106290 / LMG 19151 / DSS12)
Subsystem of Path2Models BMID000000140557, a genome-scale metabolic model of Shewanella violacea (strain JCM 10179 / CIP 106290 / LMG 19151 / DSS12). It holds 1 reaction and 2 genes.
The model assigns no subsystems; reactions are grouped by the KEGG pathway of their KEGG reaction, so a group may be only a fragment of its pathway. Arrows are two-way because the pipeline did not curate directions.

- chorismate(2-) <=> isochorismate(2-) in the intracellular. chorismate hydroxymutase (EC 5.4.4.2, 5.4.99.6), encoded by SVI_0120 or MetaCyc_GCRO_126_MONOMER. KEGG R01717.

Genes: SVI_0120, MetaCyc_GCRO_126_MONOMER